yeast801 (daiki-ida/FastKnock): MAPK signaling pathway - yeast
Organism: Saccharomyces cerevisiae S288C
30 reactions and 12 genes.

- UDP-D-glucose [cytoplasm] => (1->3)-beta-D-glucan [cell envelope] + H+ [cytoplasm] + UDP [cytoplasm]. 1,3-beta-glucan synthase (EC 2.4.1.34), encoded by GSC2 [YGR032W] or (FKS1 [YLR342W] and ELO2 [YCR034W]). PMID 7649185.
- 2 hydrogen peroxide => 2 H2O + oxygen in the cytoplasm. catalase (EC 1.11.1.6), encoded by CTT1 [YGR088W]. PMID 3536508.
- 2 hydrogen peroxide => 2 H2O + oxygen in the peroxisome. catalase (EC 1.11.1.6), encoded by CTA1 [YDR256C]. PMID 9931255.
- dihydroxyacetone phosphate + H+ + NADH => glycerol 3-phosphate + NAD in the cytoplasm. glycerol-3-phosphate dehydrogenase (NAD) (EC 1.1.1.8), encoded by GPD1 [YDL022W] or GPD2 [YOL059W]. PMID 8196651.
- dihydroxyacetone phosphate + H+ + NADH => glycerol 3-phosphate + NAD in the mitochondrion. glycerol-3-phosphate dehydrogenase (NAD) (EC 1.1.1.8), encoded by GPD2 [YOL059W].
- H+ + methylglyoxal + NADPH => (S)-lactaldehyde + NADP(+) in the cytoplasm. L-lactaldehyde:NADP+ 1-oxidoreductase (EC 1.1.1.-, 1.1.1.21, 1.1.1.265, 1.1.1.283), encoded by GRE3 [YHR104W] or GRE2 [YOL151W]. PMID 12722185.
- ATP + 1-phosphatidyl-1D-myo-inositol (1-16:0, 2-16:1) => H+ + ADP + 1-phosphatidyl-1D-myo-inositol 4-phosphate (1-16:0, 2-16:1) in the cell envelope. phosphatidylinositol 4-kinase (1-16:0, 2-16:1), cell envelope (EC 2.7.1.67), encoded by LSB6 [YJL100W] or STT4 [YLR305C]. PMID 22345606.
- ATP + 1-phosphatidyl-1D-myo-inositol 4-phosphate (1-16:0, 2-16:1) => H+ + ADP + 1-phosphatidyl-1D-myo-inositol 4,5-bisphosphate (1-16:0, 2-16:1) in the cell envelope. PI 4-P 5-kinase (1-16:0, 2-16:1), cell envelope (EC 2.7.1.68), encoded by MSS4 [YDR208W]. PMID 22345606.
- ATP + 1-phosphatidyl-1D-myo-inositol (1-16:1, 2-16:1) => H+ + ADP + 1-phosphatidyl-1D-myo-inositol 4-phosphate (1-16:1, 2-16:1) in the cell envelope. phosphatidylinositol 4-kinase (1-16:1, 2-16:1), cell envelope (EC 2.7.1.67), encoded by LSB6 [YJL100W] or STT4 [YLR305C]. PMID 22345606.
- ATP + 1-phosphatidyl-1D-myo-inositol 4-phosphate (1-16:1, 2-16:1) => H+ + ADP + 1-phosphatidyl-1D-myo-inositol 4,5-bisphosphate (1-16:1, 2-16:1) in the cell envelope. PI 4-P 5-kinase (1-16:1, 2-16:1), cell envelope (EC 2.7.1.68), encoded by MSS4 [YDR208W]. PMID 22345606.
- ATP + 1-phosphatidyl-1D-myo-inositol (1-18:0, 2-16:1) => H+ + ADP + 1-phosphatidyl-1D-myo-inositol 4-phosphate (1-18:0, 2-16:1) in the cell envelope. phosphatidylinositol 4-kinase (1-18:0, 2-16:1), cell envelope (EC 2.7.1.67), encoded by LSB6 [YJL100W] or STT4 [YLR305C]. PMID 22345606.
- ATP + 1-phosphatidyl-1D-myo-inositol 4-phosphate (1-18:0, 2-16:1) => H+ + ADP + 1-phosphatidyl-1D-myo-inositol 4,5-bisphosphate (1-18:0, 2-16:1) in the cell envelope. PI 4-P 5-kinase (1-18:0, 2-16:1), cell envelope (EC 2.7.1.68), encoded by MSS4 [YDR208W]. PMID 22345606.
- ATP + 1-phosphatidyl-1D-myo-inositol (1-18:1, 2-16:1) => H+ + ADP + 1-phosphatidyl-1D-myo-inositol 4-phosphate (1-18:1, 2-16:1) in the cell envelope. phosphatidylinositol 4-kinase (1-18:1, 2-16:1), cell envelope (EC 2.7.1.67), encoded by LSB6 [YJL100W] or STT4 [YLR305C]. PMID 22345606.
- ATP + 1-phosphatidyl-1D-myo-inositol 4-phosphate (1-18:1, 2-16:1) => H+ + ADP + 1-phosphatidyl-1D-myo-inositol 4,5-bisphosphate (1-18:1, 2-16:1) in the cell envelope. PI 4-P 5-kinase (1-18:1, 2-16:1), cell envelope (EC 2.7.1.68), encoded by MSS4 [YDR208W]. PMID 22345606.
- ATP + 1-phosphatidyl-1D-myo-inositol (1-16:0, 2-18:1) => H+ + ADP + 1-phosphatidyl-1D-myo-inositol 4-phosphate (1-16:0, 2-18:1) in the cell envelope. phosphatidylinositol 4-kinase (1-16:0, 2-18:1), cell envelope (EC 2.7.1.67), encoded by LSB6 [YJL100W] or STT4 [YLR305C]. PMID 22345606.
- ATP + 1-phosphatidyl-1D-myo-inositol 4-phosphate (1-16:0, 2-18:1) => H+ + ADP + 1-phosphatidyl-1D-myo-inositol 4,5-bisphosphate (1-16:0, 2-18:1) in the cell envelope. PI 4-P 5-kinase (1-16:0, 2-18:1), cell envelope (EC 2.7.1.68), encoded by MSS4 [YDR208W]. PMID 22345606.
- ATP + 1-phosphatidyl-1D-myo-inositol (1-16:1, 2-18:1) => H+ + ADP + 1-phosphatidyl-1D-myo-inositol 4-phosphate (1-16:1, 2-18:1) in the cell envelope. phosphatidylinositol 4-kinase (1-16:1, 2-18:1), cell envelope (EC 2.7.1.67), encoded by LSB6 [YJL100W] or STT4 [YLR305C]. PMID 22345606.
- ATP + 1-phosphatidyl-1D-myo-inositol 4-phosphate (1-16:1, 2-18:1) => H+ + ADP + 1-phosphatidyl-1D-myo-inositol 4,5-bisphosphate (1-16:1, 2-18:1) in the cell envelope. PI 4-P 5-kinase (1-16:1, 2-18:1), cell envelope (EC 2.7.1.68), encoded by MSS4 [YDR208W]. PMID 22345606.
- ATP + 1-phosphatidyl-1D-myo-inositol (1-18:0, 2-18:1) => H+ + ADP + 1-phosphatidyl-1D-myo-inositol 4-phosphate (1-18:0, 2-18:1) in the cell envelope. phosphatidylinositol 4-kinase (1-18:0, 2-18:1), cell envelope (EC 2.7.1.67), encoded by LSB6 [YJL100W] or STT4 [YLR305C]. PMID 22345606.
- ATP + 1-phosphatidyl-1D-myo-inositol 4-phosphate (1-18:0, 2-18:1) => H+ + ADP + 1-phosphatidyl-1D-myo-inositol 4,5-bisphosphate (1-18:0, 2-18:1) in the cell envelope. PI 4-P 5-kinase (1-18:0, 2-18:1), cell envelope (EC 2.7.1.68), encoded by MSS4 [YDR208W]. PMID 22345606.
- ATP + 1-phosphatidyl-1D-myo-inositol (1-18:1, 2-18:1) => H+ + ADP + 1-phosphatidyl-1D-myo-inositol 4-phosphate (1-18:1, 2-18:1) in the cell envelope. phosphatidylinositol 4-kinase (1-18:1, 2-18:1), cell envelope (EC 2.7.1.67), encoded by LSB6 [YJL100W] or STT4 [YLR305C]. PMID 22345606.
- ATP + 1-phosphatidyl-1D-myo-inositol 4-phosphate (1-18:1, 2-18:1) => H+ + ADP + 1-phosphatidyl-1D-myo-inositol 4,5-bisphosphate (1-18:1, 2-18:1) in the cell envelope. PI 4-P 5-kinase (1-18:1, 2-18:1), cell envelope (EC 2.7.1.68), encoded by MSS4 [YDR208W]. PMID 22345606.
- ATP + 1-phosphatidyl-1D-myo-inositol 4-phosphate (1-16:0, 2-16:1) => ADP + H+ + 1-phosphatidyl-1D-myo-inositol 4,5-bisphosphate (1-16:0, 2-16:1) in the nucleus. PI 4-P 5-kinase (1-16:0, 2-16:1), nucleus (EC 2.7.1.68), encoded by MSS4 [YDR208W]. PMID 22345606.
- ATP + 1-phosphatidyl-1D-myo-inositol 4-phosphate (1-16:1, 2-16:1) => ADP + H+ + 1-phosphatidyl-1D-myo-inositol 4,5-bisphosphate (1-16:1, 2-16:1) in the nucleus. PI 4-P 5-kinase (1-16:1, 2-16:1), nucleus (EC 2.7.1.68), encoded by MSS4 [YDR208W]. PMID 22345606.
- ATP + 1-phosphatidyl-1D-myo-inositol 4-phosphate (1-18:0, 2-16:1) => ADP + H+ + 1-phosphatidyl-1D-myo-inositol 4,5-bisphosphate (1-18:0, 2-16:1) in the nucleus. PI 4-P 5-kinase (1-18:0, 2-16:1), nucleus (EC 2.7.1.68), encoded by MSS4 [YDR208W]. PMID 22345606.
- ATP + 1-phosphatidyl-1D-myo-inositol 4-phosphate (1-18:1, 2-16:1) => ADP + H+ + 1-phosphatidyl-1D-myo-inositol 4,5-bisphosphate (1-18:1, 2-16:1) in the nucleus. PI 4-P 5-kinase (1-18:1, 2-16:1), nucleus (EC 2.7.1.68), encoded by MSS4 [YDR208W]. PMID 22345606.
- ATP + 1-phosphatidyl-1D-myo-inositol 4-phosphate (1-16:0, 2-18:1) => ADP + H+ + 1-phosphatidyl-1D-myo-inositol 4,5-bisphosphate (1-16:0, 2-18:1) in the nucleus. PI 4-P 5-kinase (1-16:0, 2-18:1), nucleus (EC 2.7.1.68), encoded by MSS4 [YDR208W]. PMID 22345606.
- ATP + 1-phosphatidyl-1D-myo-inositol 4-phosphate (1-16:1, 2-18:1) => ADP + H+ + 1-phosphatidyl-1D-myo-inositol 4,5-bisphosphate (1-16:1, 2-18:1) in the nucleus. PI 4-P 5-kinase (1-16:1, 2-18:1), nucleus (EC 2.7.1.68), encoded by MSS4 [YDR208W]. PMID 22345606.
- ATP + 1-phosphatidyl-1D-myo-inositol 4-phosphate (1-18:0, 2-18:1) => ADP + H+ + 1-phosphatidyl-1D-myo-inositol 4,5-bisphosphate (1-18:0, 2-18:1) in the nucleus. PI 4-P 5-kinase (1-18:0, 2-18:1), nucleus (EC 2.7.1.68), encoded by MSS4 [YDR208W]. PMID 22345606.
- ATP + 1-phosphatidyl-1D-myo-inositol 4-phosphate (1-18:1, 2-18:1) => ADP + H+ + 1-phosphatidyl-1D-myo-inositol 4,5-bisphosphate (1-18:1, 2-18:1) in the nucleus. PI 4-P 5-kinase (1-18:1, 2-18:1), nucleus (EC 2.7.1.68), encoded by MSS4 [YDR208W]. PMID 22345606.

Genes: GSC2, FKS1, ELO2, CTT1, CTA1, GPD1, GPD2, GRE3, GRE2, LSB6, STT4, MSS4